AGORA2 Salmonella enterica subsp enterica serovar Newport str CVM N1543: Beta-alanine metabolism
Organism: Salmonella enterica subsp enterica serovar Newport str CVM N1543
9 reactions and 16 genes.

- trimethylenediaminium + H2O + O2 → beta-Aminopropion aldehyde + Hydrogen peroxide + Ammonium in the cytosol. 1, 3-Diaminopropane:Oxygen Oxidoreductase (Deaminating), encoded by WP_001094307.1.
- beta-Aminopropion aldehyde + H2O + NAD+ → beta-alanine + 2 H+ + NADH in the cytosol. Beta-Aminopropion Aldehyde:NAD+ Oxidoreductase, encoded by SEEN543_RS08720 or WP_000183994.1 or WP_000153505.1.
- Anserine + H2O ⇌ 3-Methylhistidine + beta-alanine in the cytosol. beta-Alanyl-N(pai)-methyl-L-histidine hydrolase, encoded by WP_000444529.1.
- beta-Alanopine + H2O + NAD+ ⇌ beta-alanine + H+ + NADH + Pyruvate in the cytosol. N-(D-1-carboxyethyl)-beta-alanine:NAD+ oxidoreductase(beta-alanine-forming), encoded by WP_000624379.1 or SEEN543_RS13620.
- H2O + N-Acetyl-beta-alanine ⇌ Acetate + beta-alanine in the cytosol. N-Acetyl-beta-alanine amidohydrolase, encoded by WP_000271186.1 or SEEN543_RS16805.
- 4-Aminobutanal + H2O + NAD+ → 4-Aminobutanoate + 2 H+ + NADH in the cytosol. Aminobutyraldehyde Dehydrogenase (EC 1.2.1.-, 1.2.1.19, 1.2.1.3), encoded by (SEEN543_RS08720 or WP_000183994.1 or WP_000153505.1) or SEEN543_RS21795 or (SEEN543_RS06435 or WP_001289141.1 or WP_000799940.1).
- 4-Aminobutanal + H2O + NADP+ ⇌ 4-Aminobutanoate + 2 H+ + NADPH in the cytosol. 4-Aminobutyraldehyde:nad[c]+ oxidoreductase (EC 1.2.1.3), encoded by SEEN543_RS08720 or WP_000183994.1 or WP_000153505.1.
- L-aspartate + H+ → beta-alanine + CO2 in the cytosol. Aspartate 1-Decarboxylase (EC 4.1.1.11, 4.1.1.15), encoded by 858307.3.1722.peg.
- beta-Alanyl-CoA ⇌ H+ + Ammonium + acryloyl-CoA(4-) in the cytosol. beta-Alanyl-CoA cmmonia-lyase, encoded by WP_001230047.1 or SEEN543_RS03240.

Genes: WP_001094307.1, SEEN543_RS08720, WP_000183994.1, WP_000153505.1, SEEN543_RS21795, SEEN543_RS06435, WP_001289141.1, WP_000799940.1, 858307.3.1722.peg, WP_001230047.1, SEEN543_RS03240, WP_000444529.1, WP_000624379.1, SEEN543_RS13620, WP_000271186.1, SEEN543_RS16805